1-Acyl-sn-glycero-3-phosphoethanolamine (N-C16:0) metabolism (SMP0695491)

Organism: Kingella oralis ATCC 51147
Category: Metabolite Pathway / Metabolic
Propagated by homology from SMP0653487

Description
The metabolism of 1-Acyl-sn-glycero-3-phosphoethanolamine compounds represents a tightly coordinated sequence of biosynthetic and degradative processes that connect lipid metabolism with central carbon pathways such as glycolysis. The pathway typically begins with the formation of glycerol 3-phosphate, generated through the NADPH-dependent reduction of dihydroxyacetone phosphate (DHAP) by glycerol-3-phosphate dehydrogenase, linking the lipid pathway to glycolytic intermediates. This glycerol 3-phosphate then serves as a foundational scaffold for phospholipid biosynthesis. In the first acylation step, glycerol-3-phosphate acyltransferase transfers an acyl group from a corresponding acyl-CoA (such as lauroyl-, myristoyl-, or palmitoyl-CoA) to the sn-1 position, producing a lysophosphatidic acid (LysoPA) species. A second acyl chain, typically unsaturated, is added at the sn-2 position by 1-acylglycerol-3-phosphate O-acyltransferase, forming a fully acylated phosphatidic acid (PA). This PA is then activated by CDP-diglyceride synthetase using cytidine triphosphate (CTP) to yield CDP-diacylglycerol (CDP-DG), a key intermediate in the biosynthesis of phospholipids. Through the action of phosphatidylserine synthase, L-serine is incorporated to form phosphatidylserine (PS), which is subsequently decarboxylated by phosphatidylserine decarboxylase to produce phosphatidylethanolamine (PE). This PE can then undergo N-acylation of its ethanolamine headgroup, catalyzed by phospholipase A1, which transfers an additional acyl group (often saturated) from an acyl-CoA to form 1-Acyl-sn-glycero-3-phosphoethanolamine (N-acyl-PE). At this point, the N-acyl-PE molecule may function as a membrane-associated signaling or structural lipid. However, it can also be routed back into central metabolism. Glycerophosphoryl diester phosphodiesterase hydrolyzes the compound to yield 1-acyl-sn-glycerol 3-phosphate, ethanolamine, and a proton. The liberated ethanolamine is further catabolized by ethanolamine ammonia-lyase, which converts it into acetaldehyde and ammonia. Acetaldehyde is then oxidized by acetaldehyde dehydrogenase in the presence of NAD⁺ and Coenzyme A to form acetyl-CoA, a core metabolic intermediate that feeds directly into the TCA cycle or glycolysis via the acetyl-CoA.